One subsystem of Path2Models BMID000000140606, a genome-scale metabolic model of Actinobacillus pleuropneumoniae serotype 7 (strain AP76): 15 reactions and 21 genes.
The model assigns no subsystems; reactions are grouped by the KEGG pathway of their KEGG reaction, so a group may be only a fragment of its pathway. Arrows are two-way because the pipeline did not curate directions.

reaction | equation | compartment | EC | gene rule | PMID
1-Deoxy-D-xylulose-5-phosphate pyruvate-lyase (carboxylating) | H(+) + pyruvate + D-glyceraldehyde 3-phosphate <-> CO(2) + 1-deoxy-D-xylulose 5-phosphate(2-) | intracellular | 2.2.1.7 | APP7_0210 or MetaCyc_GJI0_215_MONOMER | -
1-Deoxy-D-xylulose-5-phosphate isomeroreductase | H(+) + NADPH + 1-deoxy-D-xylulose 5-phosphate(2-) <-> 2-C-methyl-D-erythritol 4-phosphate(2-) + NADP(+) | intracellular | 1.1.1.267 | APP7_0430 or MetaCyc_GJI0_441_MONOMER | -
CTP: 2-C-Methyl-D-erythritol 4-phosphate cytidylyltransferase | H(+) + diphosphate(3-) + 4-CDP-2-C-methyl-D-erythritol(2-) <-> H(+) + 2-C-methyl-D-erythritol 4-phosphate(2-) + CTP(3-) | intracellular | 2.7.7.60 | APP7_0861 or APP7_0595 or MetaCyc_GJI0_879_MONOMER | -
dimethyallyl diphosphate:NADP+ oxidoreductase | Dimethylallyl diphosphate + H2O + NADP(+) <-> H(+) + NADPH + 1-hydroxy-2-methyl-2-(E)-butenyl 4-diphosphate | intracellular | 1.17.1.2 | APP7_1580 or MetaCyc_GJI0_1630_MONOMER | -
(E)-4-hydroxy-3-methylbut-2-en-1-yl-diphosphate:oxidized ferredoxin oxidoreductase (hydrating) | H(+) + 2-C-methyl-D-erythritol 2,4-cyclic diphosphate(2-) + 2 reduced ferredoxin <-> 2 oxidized ferredoxin + H2O + 1-hydroxy-2-methyl-2-(E)-butenyl 4-diphosphate | intracellular | 1.17.7.1 | APP7_1235 or MetaCyc_GJI0_1261_MONOMER | -
R08210 | Dimethylallyl diphosphate + H2O + NAD(+) <-> H(+) + NADH(2-) + 1-hydroxy-2-methyl-2-(E)-butenyl 4-diphosphate | intracellular | 1.17.1.2 | APP7_1580 | -
isopentenyl-diphosphate:NAD(P)+ oxidoreductase | H2O + NADP(+) + Isopentenyl diphosphate <-> H(+) + NADPH + 1-hydroxy-2-methyl-2-(E)-butenyl 4-diphosphate | intracellular | 1.17.1.2 | APP7_1580 or MetaCyc_GJI0_1630_MONOMER | -
isopentenyl-diphosphate:NAD+ oxidoreductase | H2O + NAD(+) + Isopentenyl diphosphate <-> H(+) + NADH(2-) + 1-hydroxy-2-methyl-2-(E)-butenyl 4-diphosphate | intracellular | 1.17.1.2 | APP7_1580 | -
ATP:4-(Cytidine 5'-diphospho)-2-C-methyl-D-erythritol 2-phosphotransferase | H(+) + 4-CDP-2-C-methyl-D-erythritol 2-phosphate + ADP <-> 4-CDP-2-C-methyl-D-erythritol(2-) + ATP | intracellular | 2.7.1.148 | APP7_0837 or MetaCyc_GJI0_855_MONOMER | -
2-Phospho-4-(cytidine 5'-diphospho)-2-C-methyl-D-erythritol CMP-lyase (cyclizing) | 4-CDP-2-C-methyl-D-erythritol 2-phosphate <-> 2-C-methyl-D-erythritol 2,4-cyclic diphosphate(2-) + CMP | intracellular | 4.6.1.12 | APP7_0862 or MetaCyc_GJI0_880_MONOMER | -
Isopentenyl-diphosphate delta3-delta2-isomerase | Dimethylallyl diphosphate <-> Isopentenyl diphosphate | intracellular | 5.3.3.2 | - | -
GPPSYN-RXN | Dimethylallyl diphosphate + Isopentenyl diphosphate <-> Geranyl diphosphate + diphosphate(3-) | intracellular | 2.5.1.1, 2.5.1.10, 2.5.1.29 | APP7_0866 | -
Geranyl-diphosphate:isopentenyl-diphosphate geranyltrans-transferase | Geranyl diphosphate + Isopentenyl diphosphate <-> diphosphate(3-) + Farnesyl diphosphate | intracellular | 2.5.1.1, 2.5.1.10, 2.5.1.29 | APP7_0866 or MetaCyc_GJI0_884_MONOMER | -
(2E,6E)-farnesyl-diphosphate:isopentenyl-diphosphate cistransferase (adding 8 isopentenyl units) | Farnesyl diphosphate + 8 Isopentenyl diphosphate <-> 8 diphosphate(3-) + Undecaprenyl diphosphate | intracellular | 2.5.1.31 | APP7_0438 or MetaCyc_GJI0_449_MONOMER | -
(2E,6E)-farnesyl-diphosphate:isopentenyl-diphosphate farnesyltranstransferase (adding 5 isopentenyl units) | Farnesyl diphosphate + 5 Isopentenyl diphosphate <-> 5 diphosphate(3-) + all-trans-Octaprenyl diphosphate | intracellular | 2.5.1.90 | APP7_2082 or MetaCyc_GJI0_2160_MONOMER | -

Genes: APP7_0210, MetaCyc_GJI0_215_MONOMER, APP7_0430, MetaCyc_GJI0_441_MONOMER, APP7_0861, APP7_0595, MetaCyc_GJI0_879_MONOMER, APP7_0837, MetaCyc_GJI0_855_MONOMER, APP7_0862, MetaCyc_GJI0_880_MONOMER, APP7_1235, MetaCyc_GJI0_1261_MONOMER, APP7_1580, MetaCyc_GJI0_1630_MONOMER, APP7_0866, MetaCyc_GJI0_884_MONOMER, APP7_0438, MetaCyc_GJI0_449_MONOMER, APP7_2082, MetaCyc_GJI0_2160_MONOMER

Subsystem: Terpenoid backbone biosynthesis